One subsystem of Path2Models BMID000000142832, a genome-scale metabolic model of Cyanobacterium aponinum (strain PCC 10605): 14 reactions and 10 genes.
The model assigns no subsystems; reactions are grouped by the KEGG pathway of their KEGG reaction, so a group may be only a fragment of its pathway. Arrows are two-way because the pipeline did not curate directions.

reaction | equation | compartment | EC | gene rule | PMID
UDP-N-acetylmuramoyl-L-alanyl-D-glutamyl-meso-2,6-diaminoheptanedioate:D-alanyl-D-alanine ligase(ADP-forming) | H(+) + UDP-N-acetylmuramoyl-L-alanyl-D-glutamyl-6-carboxy-L-lysyl-D-alanyl-D-alanine + ADP + phosphate ⇌ UDP-N-acetylmuramoyl-L-alanyl-D-gamma-glutamyl-meso-2,6-diaminoheptanedioate(4-) + ATP + D-alanyl-D-alanine | intracellular | 6.3.2.10, 6.3.2.15 | Cyan10605_1792 | -
D-alanine:D-alanine ligase (ADP-forming) | H(+) + D-alanyl-D-alanine + ADP + phosphate ⇌ 2 D-alanine zwitterion + ATP | intracellular | 6.3.2.4 | Cyan10605_0656 | -
UDP-N-acetylmuramoyl-L-alanyl-D-glutamyl-L-lysine:alanyl-D-alanine ligase (ADP-forming) | H(+) + ADP + UDP-N-acetyl-alpha-D-muramoyl-L-alanyl-gamma-D-glutamyl-L-lysyl-D-alanyl-D-alanine + phosphate ⇌ ATP + D-alanyl-D-alanine + UDP-N-acetylmuramoyl-L-alanyl-D-gamma-glutamyl-L-lysine(3-) | intracellular | 6.3.2.10 | Cyan10605_1792 | -
UDP-N-acetylmuramoyl-L-alanyl-D-glutamate:(L)-meso-2,6-diaminoheptanedioate gamma-ligase (ADP-forming) | H(+) + UDP-N-acetylmuramoyl-L-alanyl-D-gamma-glutamyl-meso-2,6-diaminoheptanedioate(4-) + ADP + phosphate ⇌ ATP + meso-2,6-diaminopimelic acid dizwitterion + UDP-N-acetylmuramoyl-L-alanyl-D-glutamate(4-) | intracellular | 6.3.2.13 | Cyan10605_2103 | -
UDP-N-acetylmuramoyl-L-alanine:D-glutamate ligase(ADP-forming) | H(+) + ADP + phosphate + UDP-N-acetylmuramoyl-L-alanyl-D-glutamate(4-) ⇌ UDP-N-acetylmuramoyl-L-alaninate(3-) + ATP + D-glutamate | intracellular | 6.3.2.9 | Cyan10605_0934 | -
UDP-N-acetylmuramate:L-alanine ligase (ADP-forming) | H(+) + UDP-N-acetylmuramoyl-L-alaninate(3-) + ADP + phosphate ⇌ ATP + L-alanine zwitterion + UDP-N-acetyl-alpha-D-muramate | intracellular | 6.3.2.8 | Cyan10605_0812 | -
UDP-N-acetylmuramate:NADP+ oxidoreductase | H(+) + NADH(2-) + UDP-N-acetyl-3-O-(1-carboxylatovinyl)-alpha-D-glucosamine ⇌ UDP-N-acetyl-alpha-D-muramate + NAD(+) | intracellular | 1.1.1.158 | Cyan10605_0811 | -
UDP-N-acetylmuramate:NADP+ oxidoreductase | H(+) + UDP-N-acetyl-3-O-(1-carboxylatovinyl)-alpha-D-glucosamine + NADPH ⇌ NADP(+) + UDP-N-acetyl-alpha-D-muramate | intracellular | 1.1.1.158 | Cyan10605_0811 | -
undecaprenyl-diphosphate phosphohydrolase | H2O + Undecaprenyl diphosphate ⇌ H(+) + ditrans,octacis-undecaprenyl phosphate + phosphate | intracellular | 3.6.1.27 | Cyan10605_2798 | -
UDPMurAc(oyl-L-Ala-D-gamma-Glu-L-Lys-D-Ala-D-Ala):undecaprenyl-phosphate phospho-N-acetylmuramoyl-pentapeptide-transferase | undecaprenyldiphosphonato-N-acetylmuramoyl-L-alanyl-D-gamma-glutamyl-L-lysyl-D-alanyl-D-alanine + UMP(2-) ⇌ UDP-N-acetyl-alpha-D-muramoyl-L-alanyl-gamma-D-glutamyl-L-lysyl-D-alanyl-D-alanine + ditrans,octacis-undecaprenyl phosphate | intracellular | 2.7.8.13 | Cyan10605_0470 | -
UDP-N-acetylmuramoyl-L-alanyl-gamma-D-glutamyl-meso-2,6-diaminopimeloyl-D-alanyl-D-alanine:undecaprenyl-phosphate phospho-N-acetylmuramoyl-pentapeptide-transferase | UDP-N-acetylmuramoyl-L-alanyl-D-glutamyl-6-carboxy-L-lysyl-D-alanyl-D-alanine + ditrans,octacis-undecaprenyl phosphate ⇌ N-acetylmuramoyl-L-alanyl-D-glutamyl-meso-2,6-diaminopimelyl-D-alanyl-D-alanine-diphosphoundecaprenol + UMP(2-) | intracellular | 2.7.8.13 | Cyan10605_0470 | -
UDP-N-acetyl-D-glucosamine:undecaprenyl-diphospho-N-acetylmuramoyl-L-alanyl-gamma-D-glutamyl-meso-2,6-diaminopimeloyl-D-alanyl-D-alanine 4-beta-N-acetylglucosaminlytransferase | H(+) + N-acetylmuramoyl-L-alanyl-D-glutamyl-meso-2,6-diaminopimelyl-D-alanyl-D-alanine-diphosphoundecaprenyl-N-acetylglucosamine + UDP ⇌ N-acetylmuramoyl-L-alanyl-D-glutamyl-meso-2,6-diaminopimelyl-D-alanyl-D-alanine-diphosphoundecaprenol + UDP-N-acetyl-alpha-D-glucosamine(2-) | intracellular | 2.4.1.227 | Cyan10605_0149 | -
Phosphoenolpyruvate:UDP-N-acetyl-D-glucosamine 1-carboxyvinyl-transferase | UDP-N-acetyl-alpha-D-glucosamine(2-) + phosphoenolpyruvate ⇌ UDP-N-acetyl-3-O-(1-carboxylatovinyl)-alpha-D-glucosamine + phosphate | intracellular | 2.5.1.7 | Cyan10605_2955 | -
UDP-N-acetyl-D-glucosamine:N-acetyl-alpha-D-muramyl(oyl-L-Ala-gamma-D-Glu-L-Lys-D-Ala-D-Ala)-diphosphoundecaprenol 4-beta-N-acetylglucosaminlytransferase | H(+) + undecaprenyldiphosphonato-N-acetyl-(N-acetylglucosaminyl)muramoyl-L-alanyl-gamma-D-glutamyl-L-lysyl-D-alanyl-D-alanine + UDP ⇌ undecaprenyldiphosphonato-N-acetylmuramoyl-L-alanyl-D-gamma-glutamyl-L-lysyl-D-alanyl-D-alanine + UDP-N-acetyl-alpha-D-glucosamine(2-) | intracellular | 2.4.1.227 | Cyan10605_0149 | -

Genes: Cyan10605_1792, Cyan10605_2103, Cyan10605_0812, Cyan10605_0934, Cyan10605_0656, Cyan10605_2955, Cyan10605_0811, Cyan10605_2798, Cyan10605_0149, Cyan10605_0470

Subsystem: Peptidoglycan biosynthesis